Fatty acid activation (cytosolic) in Homo sapiens (part 1 of 3)
Subsystem of ecModel (SysBioChalmers/EnzymeConstrained_humanModels), a genome-scale metabolic model of Homo sapiens. It holds 470 reactions and 4 genes.

reaction | equation | compartment | EC | gene rule | PMID
arm_HMR_0263: (arm) | ATP + CoA + oleate => pmet_HMR_0263 | cytosol | - | ACSL4 or ACSL3 or ACSL1 | -
HMR_0263No1: (No1) | 0.0095785 prot_O60488 [extracellular] + pmet_HMR_0263 [cytosol] => AMP [cytosol] + oleoyl-CoA [cytosol] + PPi [cytosol] | several | - | ACSL4 | -
HMR_0263No2: (No2) | 0.0095785 prot_O95573 [extracellular] + pmet_HMR_0263 [cytosol] => AMP [cytosol] + oleoyl-CoA [cytosol] + PPi [cytosol] | several | - | ACSL3 | -
HMR_0263No3: (No3) | 0.0095785 prot_P33121 [extracellular] + pmet_HMR_0263 [cytosol] => AMP [cytosol] + oleoyl-CoA [cytosol] + PPi [cytosol] | several | - | ACSL1 | -
arm_HMR_0188: (arm) | AMP + lauroyl-CoA + PPi => pmet_HMR_0188 | cytosol | - | ACSL4 or ACSL3 or ACSL1 | -
HMR_0188No1: (No1) | pmet_HMR_0188 [cytosol] + 0.00023148 prot_O60488 [extracellular] => ATP [cytosol] + CoA [cytosol] + lauric acid [cytosol] | several | - | ACSL4 | -
arm_HMR_0188_REV: (reversible) (arm) | ATP + CoA + lauric acid => pmet_HMR_0188_REV | cytosol | - | ACSL4 or ACSL3 or ACSL1 | -
HMR_0188_REVNo1: (reversible) (No1) | 0.0095785 prot_O60488 [extracellular] + pmet_HMR_0188_REV [cytosol] => AMP [cytosol] + lauroyl-CoA [cytosol] + PPi [cytosol] | several | - | ACSL4 | -
HMR_0188_REVNo2: (reversible) (No2) | 0.0095785 prot_O95573 [extracellular] + pmet_HMR_0188_REV [cytosol] => AMP [cytosol] + lauroyl-CoA [cytosol] + PPi [cytosol] | several | - | ACSL3 | -
HMR_0188_REVNo3: (reversible) (No3) | 0.0095785 prot_P33121 [extracellular] + pmet_HMR_0188_REV [cytosol] => AMP [cytosol] + lauroyl-CoA [cytosol] + PPi [cytosol] | several | - | ACSL1 | -
HMR_0188No2: (No2) | pmet_HMR_0188 [cytosol] + 0.00023148 prot_O95573 [extracellular] => ATP [cytosol] + CoA [cytosol] + lauric acid [cytosol] | several | - | ACSL3 | -
HMR_0188No3: (No3) | pmet_HMR_0188 [cytosol] + 0.00023148 prot_P33121 [extracellular] => ATP [cytosol] + CoA [cytosol] + lauric acid [cytosol] | several | - | ACSL1 | -
arm_HMR_0192: (arm) | AMP + PPi + tridecanoyl-CoA => pmet_HMR_0192 | cytosol | - | ACSL4 or ACSL3 or ACSL1 | -
HMR_0192No1: (No1) | 0.00023148 prot_O60488 [extracellular] + pmet_HMR_0192 [cytosol] => ATP [cytosol] + CoA [cytosol] + tridecylic acid [cytosol] | several | - | ACSL4 | -
arm_HMR_0192_REV: (reversible) (arm) | ATP + CoA + tridecylic acid => pmet_HMR_0192_REV | cytosol | - | ACSL4 or ACSL3 or ACSL1 | -
HMR_0192_REVNo1: (reversible) (No1) | 0.0095785 prot_O60488 [extracellular] + pmet_HMR_0192_REV [cytosol] => AMP [cytosol] + PPi [cytosol] + tridecanoyl-CoA [cytosol] | several | - | ACSL4 | -
HMR_0192_REVNo2: (reversible) (No2) | 0.0095785 prot_O95573 [extracellular] + pmet_HMR_0192_REV [cytosol] => AMP [cytosol] + PPi [cytosol] + tridecanoyl-CoA [cytosol] | several | - | ACSL3 | -
HMR_0192_REVNo3: (reversible) (No3) | 0.0095785 prot_P33121 [extracellular] + pmet_HMR_0192_REV [cytosol] => AMP [cytosol] + PPi [cytosol] + tridecanoyl-CoA [cytosol] | several | - | ACSL1 | -
HMR_0192No2: (No2) | 0.00023148 prot_O95573 [extracellular] + pmet_HMR_0192 [cytosol] => ATP [cytosol] + CoA [cytosol] + tridecylic acid [cytosol] | several | - | ACSL3 | -
HMR_0192No3: (No3) | 0.00023148 prot_P33121 [extracellular] + pmet_HMR_0192 [cytosol] => ATP [cytosol] + CoA [cytosol] + tridecylic acid [cytosol] | several | - | ACSL1 | -
arm_HMR_0196: (arm) | AMP + myristoyl-CoA + PPi => pmet_HMR_0196 | cytosol | - | ACSL4 or ACSL3 or ACSL1 | -
HMR_0196No1: (No1) | 0.00023148 prot_O60488 [extracellular] + pmet_HMR_0196 [cytosol] => ATP [cytosol] + CoA [cytosol] + myristic acid [cytosol] | several | - | ACSL4 | -
arm_HMR_0196_REV: (reversible) (arm) | ATP + CoA + myristic acid => pmet_HMR_0196_REV | cytosol | - | ACSL4 or ACSL3 or ACSL1 | -
HMR_0196_REVNo1: (reversible) (No1) | 0.0095785 prot_O60488 [extracellular] + pmet_HMR_0196_REV [cytosol] => AMP [cytosol] + myristoyl-CoA [cytosol] + PPi [cytosol] | several | - | ACSL4 | -
HMR_0196_REVNo2: (reversible) (No2) | 0.0095785 prot_O95573 [extracellular] + pmet_HMR_0196_REV [cytosol] => AMP [cytosol] + myristoyl-CoA [cytosol] + PPi [cytosol] | several | - | ACSL3 | -
HMR_0196_REVNo3: (reversible) (No3) | 0.0095785 prot_P33121 [extracellular] + pmet_HMR_0196_REV [cytosol] => AMP [cytosol] + myristoyl-CoA [cytosol] + PPi [cytosol] | several | - | ACSL1 | -
HMR_0196No2: (No2) | 0.00023148 prot_O95573 [extracellular] + pmet_HMR_0196 [cytosol] => ATP [cytosol] + CoA [cytosol] + myristic acid [cytosol] | several | - | ACSL3 | -
HMR_0196No3: (No3) | 0.00023148 prot_P33121 [extracellular] + pmet_HMR_0196 [cytosol] => ATP [cytosol] + CoA [cytosol] + myristic acid [cytosol] | several | - | ACSL1 | -
arm_HMR_0200: (arm) | (9E)-tetradecenoic acid + ATP + CoA => pmet_HMR_0200 | cytosol | - | ACSL4 or ACSL3 or ACSL1 | -
HMR_0200No1: (No1) | 0.0095785 prot_O60488 [extracellular] + pmet_HMR_0200 [cytosol] => (9E)-tetradecenoyl-CoA [cytosol] + AMP [cytosol] + PPi [cytosol] | several | - | ACSL4 | -
arm_HMR_0200_REV: (reversible) (arm) | (9E)-tetradecenoyl-CoA + AMP + PPi => pmet_HMR_0200_REV | cytosol | - | ACSL4 or ACSL3 or ACSL1 | -
HMR_0200_REVNo1: (reversible) (No1) | 0.00023148 prot_O60488 [extracellular] + pmet_HMR_0200_REV [cytosol] => (9E)-tetradecenoic acid [cytosol] + ATP [cytosol] + CoA [cytosol] | several | - | ACSL4 | -
HMR_0200_REVNo2: (reversible) (No2) | 0.00023148 prot_O95573 [extracellular] + pmet_HMR_0200_REV [cytosol] => (9E)-tetradecenoic acid [cytosol] + ATP [cytosol] + CoA [cytosol] | several | - | ACSL3 | -
HMR_0200_REVNo3: (reversible) (No3) | 0.00023148 prot_P33121 [extracellular] + pmet_HMR_0200_REV [cytosol] => (9E)-tetradecenoic acid [cytosol] + ATP [cytosol] + CoA [cytosol] | several | - | ACSL1 | -
HMR_0200No2: (No2) | 0.0095785 prot_O95573 [extracellular] + pmet_HMR_0200 [cytosol] => (9E)-tetradecenoyl-CoA [cytosol] + AMP [cytosol] + PPi [cytosol] | several | - | ACSL3 | -
HMR_0200No3: (No3) | 0.0095785 prot_P33121 [extracellular] + pmet_HMR_0200 [cytosol] => (9E)-tetradecenoyl-CoA [cytosol] + AMP [cytosol] + PPi [cytosol] | several | - | ACSL1 | -
arm_HMR_0204: (arm) | (7Z)-tetradecenoic acid + ATP + CoA => pmet_HMR_0204 | cytosol | - | ACSL4 or ACSL3 or ACSL1 | -
HMR_0204No1: (No1) | 0.0095785 prot_O60488 [extracellular] + pmet_HMR_0204 [cytosol] => (7Z)-tetradecenoyl-CoA [cytosol] + AMP [cytosol] + PPi [cytosol] | several | - | ACSL4 | -
arm_HMR_0204_REV: (reversible) (arm) | (7Z)-tetradecenoyl-CoA + AMP + PPi => pmet_HMR_0204_REV | cytosol | - | ACSL4 or ACSL3 or ACSL1 | -
HMR_0204_REVNo1: (reversible) (No1) | 0.00023148 prot_O60488 [extracellular] + pmet_HMR_0204_REV [cytosol] => (7Z)-tetradecenoic acid [cytosol] + ATP [cytosol] + CoA [cytosol] | several | - | ACSL4 | -
HMR_0204_REVNo2: (reversible) (No2) | 0.00023148 prot_O95573 [extracellular] + pmet_HMR_0204_REV [cytosol] => (7Z)-tetradecenoic acid [cytosol] + ATP [cytosol] + CoA [cytosol] | several | - | ACSL3 | -
HMR_0204_REVNo3: (reversible) (No3) | 0.00023148 prot_P33121 [extracellular] + pmet_HMR_0204_REV [cytosol] => (7Z)-tetradecenoic acid [cytosol] + ATP [cytosol] + CoA [cytosol] | several | - | ACSL1 | -
HMR_0204No2: (No2) | 0.0095785 prot_O95573 [extracellular] + pmet_HMR_0204 [cytosol] => (7Z)-tetradecenoyl-CoA [cytosol] + AMP [cytosol] + PPi [cytosol] | several | - | ACSL3 | -
HMR_0204No3: (No3) | 0.0095785 prot_P33121 [extracellular] + pmet_HMR_0204 [cytosol] => (7Z)-tetradecenoyl-CoA [cytosol] + AMP [cytosol] + PPi [cytosol] | several | - | ACSL1 | -
arm_HMR_0209: (arm) | 5-tetradecenoyl-CoA + AMP + PPi => pmet_HMR_0209 | cytosol | - | ACSL4 or ACSL3 or ACSL1 | -
HMR_0209No1: (No1) | 0.00023148 prot_O60488 [extracellular] + pmet_HMR_0209 [cytosol] => ATP [cytosol] + CoA [cytosol] + physeteric acid [cytosol] | several | - | ACSL4 | -
arm_HMR_0209_REV: (reversible) (arm) | ATP + CoA + physeteric acid => pmet_HMR_0209_REV | cytosol | - | ACSL4 or ACSL3 or ACSL1 | -
HMR_0209_REVNo1: (reversible) (No1) | 0.0095785 prot_O60488 [extracellular] + pmet_HMR_0209_REV [cytosol] => 5-tetradecenoyl-CoA [cytosol] + AMP [cytosol] + PPi [cytosol] | several | - | ACSL4 | -
HMR_0209_REVNo2: (reversible) (No2) | 0.0095785 prot_O95573 [extracellular] + pmet_HMR_0209_REV [cytosol] => 5-tetradecenoyl-CoA [cytosol] + AMP [cytosol] + PPi [cytosol] | several | - | ACSL3 | -
HMR_0209_REVNo3: (reversible) (No3) | 0.0095785 prot_P33121 [extracellular] + pmet_HMR_0209_REV [cytosol] => 5-tetradecenoyl-CoA [cytosol] + AMP [cytosol] + PPi [cytosol] | several | - | ACSL1 | -
HMR_0209No2: (No2) | 0.00023148 prot_O95573 [extracellular] + pmet_HMR_0209 [cytosol] => ATP [cytosol] + CoA [cytosol] + physeteric acid [cytosol] | several | - | ACSL3 | -
HMR_0209No3: (No3) | 0.00023148 prot_P33121 [extracellular] + pmet_HMR_0209 [cytosol] => ATP [cytosol] + CoA [cytosol] + physeteric acid [cytosol] | several | - | ACSL1 | -
arm_HMR_0213: (arm) | AMP + pentadecanoyl-CoA + PPi => pmet_HMR_0213 | cytosol | - | ACSL4 or ACSL3 or ACSL1 | -
HMR_0213No1: (No1) | 0.00023148 prot_O60488 [extracellular] + pmet_HMR_0213 [cytosol] => ATP [cytosol] + CoA [cytosol] + pentadecylic acid [cytosol] | several | - | ACSL4 | -
arm_HMR_0213_REV: (reversible) (arm) | ATP + CoA + pentadecylic acid => pmet_HMR_0213_REV | cytosol | - | ACSL4 or ACSL3 or ACSL1 | -
HMR_0213_REVNo1: (reversible) (No1) | 0.0095785 prot_O60488 [extracellular] + pmet_HMR_0213_REV [cytosol] => AMP [cytosol] + pentadecanoyl-CoA [cytosol] + PPi [cytosol] | several | - | ACSL4 | -
HMR_0213_REVNo2: (reversible) (No2) | 0.0095785 prot_O95573 [extracellular] + pmet_HMR_0213_REV [cytosol] => AMP [cytosol] + pentadecanoyl-CoA [cytosol] + PPi [cytosol] | several | - | ACSL3 | -
HMR_0213_REVNo3: (reversible) (No3) | 0.0095785 prot_P33121 [extracellular] + pmet_HMR_0213_REV [cytosol] => AMP [cytosol] + pentadecanoyl-CoA [cytosol] + PPi [cytosol] | several | - | ACSL1 | -
HMR_0213No2: (No2) | 0.00023148 prot_O95573 [extracellular] + pmet_HMR_0213 [cytosol] => ATP [cytosol] + CoA [cytosol] + pentadecylic acid [cytosol] | several | - | ACSL3 | -
HMR_0213No3: (No3) | 0.00023148 prot_P33121 [extracellular] + pmet_HMR_0213 [cytosol] => ATP [cytosol] + CoA [cytosol] + pentadecylic acid [cytosol] | several | - | ACSL1 | -
arm_HMR_0217: (arm) | AMP + palmitoyl-CoA + PPi => pmet_HMR_0217 | cytosol | - | ACSL4 or ACSL3 or ACSL1 | -
HMR_0217No1: (No1) | 0.00023148 prot_O60488 [extracellular] + pmet_HMR_0217 [cytosol] => ATP [cytosol] + CoA [cytosol] + palmitate [cytosol] | several | - | ACSL4 | -
arm_HMR_0217_REV: (reversible) (arm) | ATP + CoA + palmitate => pmet_HMR_0217_REV | cytosol | - | ACSL4 or ACSL3 or ACSL1 | -
HMR_0217_REVNo1: (reversible) (No1) | 0.0095785 prot_O60488 [extracellular] + pmet_HMR_0217_REV [cytosol] => AMP [cytosol] + palmitoyl-CoA [cytosol] + PPi [cytosol] | several | - | ACSL4 | -
HMR_0217_REVNo2: (reversible) (No2) | 0.0095785 prot_O95573 [extracellular] + pmet_HMR_0217_REV [cytosol] => AMP [cytosol] + palmitoyl-CoA [cytosol] + PPi [cytosol] | several | - | ACSL3 | -
HMR_0217_REVNo3: (reversible) (No3) | 0.0095785 prot_P33121 [extracellular] + pmet_HMR_0217_REV [cytosol] => AMP [cytosol] + palmitoyl-CoA [cytosol] + PPi [cytosol] | several | - | ACSL1 | -
HMR_0217No2: (No2) | 0.00023148 prot_O95573 [extracellular] + pmet_HMR_0217 [cytosol] => ATP [cytosol] + CoA [cytosol] + palmitate [cytosol] | several | - | ACSL3 | -
HMR_0217No3: (No3) | 0.00023148 prot_P33121 [extracellular] + pmet_HMR_0217 [cytosol] => ATP [cytosol] + CoA [cytosol] + palmitate [cytosol] | several | - | ACSL1 | -
arm_HMR_0226: (arm) | AMP + palmitoleoyl-CoA + PPi => pmet_HMR_0226 | cytosol | - | ACSL4 or ACSL3 or ACSL1 | -
HMR_0226No1: (No1) | 0.00023148 prot_O60488 [extracellular] + pmet_HMR_0226 [cytosol] => ATP [cytosol] + CoA [cytosol] + palmitolate [cytosol] | several | - | ACSL4 | -
arm_HMR_0226_REV: (reversible) (arm) | ATP + CoA + palmitolate => pmet_HMR_0226_REV | cytosol | - | ACSL4 or ACSL3 or ACSL1 | -
HMR_0226_REVNo1: (reversible) (No1) | 0.0095785 prot_O60488 [extracellular] + pmet_HMR_0226_REV [cytosol] => AMP [cytosol] + palmitoleoyl-CoA [cytosol] + PPi [cytosol] | several | - | ACSL4 | -
HMR_0226_REVNo2: (reversible) (No2) | 0.0095785 prot_O95573 [extracellular] + pmet_HMR_0226_REV [cytosol] => AMP [cytosol] + palmitoleoyl-CoA [cytosol] + PPi [cytosol] | several | - | ACSL3 | -
HMR_0226_REVNo3: (reversible) (No3) | 0.0095785 prot_P33121 [extracellular] + pmet_HMR_0226_REV [cytosol] => AMP [cytosol] + palmitoleoyl-CoA [cytosol] + PPi [cytosol] | several | - | ACSL1 | -
HMR_0226No2: (No2) | 0.00023148 prot_O95573 [extracellular] + pmet_HMR_0226 [cytosol] => ATP [cytosol] + CoA [cytosol] + palmitolate [cytosol] | several | - | ACSL3 | -
HMR_0226No3: (No3) | 0.00023148 prot_P33121 [extracellular] + pmet_HMR_0226 [cytosol] => ATP [cytosol] + CoA [cytosol] + palmitolate [cytosol] | several | - | ACSL1 | -
arm_HMR_0233: (arm) | 7-hexadecenoyl-CoA + AMP + PPi => pmet_HMR_0233 | cytosol | - | ACSL4 or ACSL3 or ACSL1 | -
HMR_0233No1: (No1) | 0.00023148 prot_O60488 [extracellular] + pmet_HMR_0233 [cytosol] => 7-palmitoleic acid [cytosol] + ATP [cytosol] + CoA [cytosol] | several | - | ACSL4 | -
arm_HMR_0233_REV: (reversible) (arm) | 7-palmitoleic acid + ATP + CoA => pmet_HMR_0233_REV | cytosol | - | ACSL4 or ACSL3 or ACSL1 | -
HMR_0233_REVNo1: (reversible) (No1) | 0.0095785 prot_O60488 [extracellular] + pmet_HMR_0233_REV [cytosol] => 7-hexadecenoyl-CoA [cytosol] + AMP [cytosol] + PPi [cytosol] | several | - | ACSL4 | -
HMR_0233_REVNo2: (reversible) (No2) | 0.0095785 prot_O95573 [extracellular] + pmet_HMR_0233_REV [cytosol] => 7-hexadecenoyl-CoA [cytosol] + AMP [cytosol] + PPi [cytosol] | several | - | ACSL3 | -
HMR_0233_REVNo3: (reversible) (No3) | 0.0095785 prot_P33121 [extracellular] + pmet_HMR_0233_REV [cytosol] => 7-hexadecenoyl-CoA [cytosol] + AMP [cytosol] + PPi [cytosol] | several | - | ACSL1 | -
HMR_0233No2: (No2) | 0.00023148 prot_O95573 [extracellular] + pmet_HMR_0233 [cytosol] => 7-palmitoleic acid [cytosol] + ATP [cytosol] + CoA [cytosol] | several | - | ACSL3 | -
HMR_0233No3: (No3) | 0.00023148 prot_P33121 [extracellular] + pmet_HMR_0233 [cytosol] => 7-palmitoleic acid [cytosol] + ATP [cytosol] + CoA [cytosol] | several | - | ACSL1 | -
arm_HMR_0237: (arm) | AMP + heptadecanoyl-CoA + PPi => pmet_HMR_0237 | cytosol | - | ACSL4 or ACSL3 or ACSL1 | -
HMR_0237No1: (No1) | 0.00023148 prot_O60488 [extracellular] + pmet_HMR_0237 [cytosol] => ATP [cytosol] + CoA [cytosol] + margaric acid [cytosol] | several | - | ACSL4 | -
arm_HMR_0237_REV: (reversible) (arm) | ATP + CoA + margaric acid => pmet_HMR_0237_REV | cytosol | - | ACSL4 or ACSL3 or ACSL1 | -
HMR_0237_REVNo1: (reversible) (No1) | 0.0095785 prot_O60488 [extracellular] + pmet_HMR_0237_REV [cytosol] => AMP [cytosol] + heptadecanoyl-CoA [cytosol] + PPi [cytosol] | several | - | ACSL4 | -
HMR_0237_REVNo2: (reversible) (No2) | 0.0095785 prot_O95573 [extracellular] + pmet_HMR_0237_REV [cytosol] => AMP [cytosol] + heptadecanoyl-CoA [cytosol] + PPi [cytosol] | several | - | ACSL3 | -
HMR_0237_REVNo3: (reversible) (No3) | 0.0095785 prot_P33121 [extracellular] + pmet_HMR_0237_REV [cytosol] => AMP [cytosol] + heptadecanoyl-CoA [cytosol] + PPi [cytosol] | several | - | ACSL1 | -
HMR_0237No2: (No2) | 0.00023148 prot_O95573 [extracellular] + pmet_HMR_0237 [cytosol] => ATP [cytosol] + CoA [cytosol] + margaric acid [cytosol] | several | - | ACSL3 | -
HMR_0237No3: (No3) | 0.00023148 prot_P33121 [extracellular] + pmet_HMR_0237 [cytosol] => ATP [cytosol] + CoA [cytosol] + margaric acid [cytosol] | several | - | ACSL1 | -
arm_HMR_0241: (arm) | (10Z)-heptadecenoic acid + ATP + CoA => pmet_HMR_0241 | cytosol | - | ACSL4 or ACSL3 or ACSL1 | -
HMR_0241No1: (No1) | 0.0095785 prot_O60488 [extracellular] + pmet_HMR_0241 [cytosol] => (10Z)-heptadecenoyl-CoA [cytosol] + AMP [cytosol] + PPi [cytosol] | several | - | ACSL4 | -
arm_HMR_0241_REV: (reversible) (arm) | (10Z)-heptadecenoyl-CoA + AMP + PPi => pmet_HMR_0241_REV | cytosol | - | ACSL4 or ACSL3 or ACSL1 | -
HMR_0241_REVNo1: (reversible) (No1) | 0.00023148 prot_O60488 [extracellular] + pmet_HMR_0241_REV [cytosol] => (10Z)-heptadecenoic acid [cytosol] + ATP [cytosol] + CoA [cytosol] | several | - | ACSL4 | -
HMR_0241_REVNo2: (reversible) (No2) | 0.00023148 prot_O95573 [extracellular] + pmet_HMR_0241_REV [cytosol] => (10Z)-heptadecenoic acid [cytosol] + ATP [cytosol] + CoA [cytosol] | several | - | ACSL3 | -
HMR_0241_REVNo3: (reversible) (No3) | 0.00023148 prot_P33121 [extracellular] + pmet_HMR_0241_REV [cytosol] => (10Z)-heptadecenoic acid [cytosol] + ATP [cytosol] + CoA [cytosol] | several | - | ACSL1 | -
HMR_0241No2: (No2) | 0.0095785 prot_O95573 [extracellular] + pmet_HMR_0241 [cytosol] => (10Z)-heptadecenoyl-CoA [cytosol] + AMP [cytosol] + PPi [cytosol] | several | - | ACSL3 | -
HMR_0241No3: (No3) | 0.0095785 prot_P33121 [extracellular] + pmet_HMR_0241 [cytosol] => (10Z)-heptadecenoyl-CoA [cytosol] + AMP [cytosol] + PPi [cytosol] | several | - | ACSL1 | -
arm_HMR_0245: (arm) | 9-heptadecenoyl-CoA + AMP + PPi => pmet_HMR_0245 | cytosol | - | ACSL4 or ACSL3 or ACSL1 | -
HMR_0245No1: (No1) | 0.00023148 prot_O60488 [extracellular] + pmet_HMR_0245 [cytosol] => 9-heptadecylenic acid [cytosol] + ATP [cytosol] + CoA [cytosol] | several | - | ACSL4 | -
arm_HMR_0245_REV: (reversible) (arm) | 9-heptadecylenic acid + ATP + CoA => pmet_HMR_0245_REV | cytosol | - | ACSL4 or ACSL3 or ACSL1 | -
HMR_0245_REVNo1: (reversible) (No1) | 0.0095785 prot_O60488 [extracellular] + pmet_HMR_0245_REV [cytosol] => 9-heptadecenoyl-CoA [cytosol] + AMP [cytosol] + PPi [cytosol] | several | - | ACSL4 | -
HMR_0245_REVNo2: (reversible) (No2) | 0.0095785 prot_O95573 [extracellular] + pmet_HMR_0245_REV [cytosol] => 9-heptadecenoyl-CoA [cytosol] + AMP [cytosol] + PPi [cytosol] | several | - | ACSL3 | -
HMR_0245_REVNo3: (reversible) (No3) | 0.0095785 prot_P33121 [extracellular] + pmet_HMR_0245_REV [cytosol] => 9-heptadecenoyl-CoA [cytosol] + AMP [cytosol] + PPi [cytosol] | several | - | ACSL1 | -
HMR_0245No2: (No2) | 0.00023148 prot_O95573 [extracellular] + pmet_HMR_0245 [cytosol] => 9-heptadecylenic acid [cytosol] + ATP [cytosol] + CoA [cytosol] | several | - | ACSL3 | -
HMR_0245No3: (No3) | 0.00023148 prot_P33121 [extracellular] + pmet_HMR_0245 [cytosol] => 9-heptadecylenic acid [cytosol] + ATP [cytosol] + CoA [cytosol] | several | - | ACSL1 | -
arm_HMR_0249: (arm) | AMP + PPi + stearoyl-CoA => pmet_HMR_0249 | cytosol | - | ACSL4 or ACOT2 or ACSL3 or ACSL1 | -
HMR_0249No1: (No1) | 0.00023148 prot_O60488 [extracellular] + pmet_HMR_0249 [cytosol] => ATP [cytosol] + CoA [cytosol] + stearate [cytosol] | several | - | ACSL4 | -
arm_HMR_0249_REV: (reversible) (arm) | ATP + CoA + stearate => pmet_HMR_0249_REV | cytosol | - | ACSL4 or ACOT2 or ACSL3 or ACSL1 | -
HMR_0249_REVNo1: (reversible) (No1) | 0.0095785 prot_O60488 [extracellular] + pmet_HMR_0249_REV [cytosol] => AMP [cytosol] + PPi [cytosol] + stearoyl-CoA [cytosol] | several | - | ACSL4 | -
HMR_0249_REVNo2: (reversible) (No2) | 8.4175e-07 prot_P49753 [extracellular] + pmet_HMR_0249_REV [cytosol] => AMP [cytosol] + PPi [cytosol] + stearoyl-CoA [cytosol] | several | - | ACOT2 | -
HMR_0249_REVNo3: (reversible) (No3) | 0.0095785 prot_O95573 [extracellular] + pmet_HMR_0249_REV [cytosol] => AMP [cytosol] + PPi [cytosol] + stearoyl-CoA [cytosol] | several | - | ACSL3 | -
HMR_0249_REVNo4: (reversible) (No4) | 0.0095785 prot_P33121 [extracellular] + pmet_HMR_0249_REV [cytosol] => AMP [cytosol] + PPi [cytosol] + stearoyl-CoA [cytosol] | several | - | ACSL1 | -
HMR_0249No2: (No2) | pmet_HMR_0249 [cytosol] + 0.01462 prot_P49753 [extracellular] => ATP [cytosol] + CoA [cytosol] + stearate [cytosol] | several | - | ACOT2 | -
HMR_0249No3: (No3) | 0.00023148 prot_O95573 [extracellular] + pmet_HMR_0249 [cytosol] => ATP [cytosol] + CoA [cytosol] + stearate [cytosol] | several | - | ACSL3 | -
HMR_0249No4: (No4) | 0.00023148 prot_P33121 [extracellular] + pmet_HMR_0249 [cytosol] => ATP [cytosol] + CoA [cytosol] + stearate [cytosol] | several | - | ACSL1 | -
arm_HMR_0255: (arm) | (13Z)-octadecenoic acid + ATP + CoA => pmet_HMR_0255 | cytosol | - | ACSL4 or ACSL3 or ACSL1 | -
HMR_0255No1: (No1) | 0.0095785 prot_O60488 [extracellular] + pmet_HMR_0255 [cytosol] => (13Z)-octadecenoyl-CoA [cytosol] + AMP [cytosol] + PPi [cytosol] | several | - | ACSL4 | -
arm_HMR_0271: (arm) | (13Z)-octadecenoyl-CoA + AMP + PPi => pmet_HMR_0271 | cytosol | - | ACSL4 or ACSL3 or ACSL1 | -
HMR_0271No1: (No1) | 0.00023148 prot_O60488 [extracellular] + pmet_HMR_0271 [cytosol] => (7Z)-octadecenoic acid [cytosol] + ATP [cytosol] + CoA [cytosol] | several | - | ACSL4 | -
arm_HMR_0271_REV: (reversible) (arm) | (7Z)-octadecenoic acid + ATP + CoA => pmet_HMR_0271_REV | cytosol | - | ACSL4 or ACSL3 or ACSL1 | -
HMR_0271_REVNo1: (reversible) (No1) | 0.0095785 prot_O60488 [extracellular] + pmet_HMR_0271_REV [cytosol] => (13Z)-octadecenoyl-CoA [cytosol] + AMP [cytosol] + PPi [cytosol] | several | - | ACSL4 | -
arm_HMR_0255_REV: (reversible) (arm) | (13Z)-octadecenoyl-CoA + AMP + PPi => pmet_HMR_0255_REV | cytosol | - | ACSL4 or ACSL3 or ACSL1 | -
HMR_0255_REVNo1: (reversible) (No1) | 0.00023148 prot_O60488 [extracellular] + pmet_HMR_0255_REV [cytosol] => (13Z)-octadecenoic acid [cytosol] + ATP [cytosol] + CoA [cytosol] | several | - | ACSL4 | -
HMR_0255_REVNo2: (reversible) (No2) | 0.00023148 prot_O95573 [extracellular] + pmet_HMR_0255_REV [cytosol] => (13Z)-octadecenoic acid [cytosol] + ATP [cytosol] + CoA [cytosol] | several | - | ACSL3 | -
HMR_0255_REVNo3: (reversible) (No3) | 0.00023148 prot_P33121 [extracellular] + pmet_HMR_0255_REV [cytosol] => (13Z)-octadecenoic acid [cytosol] + ATP [cytosol] + CoA [cytosol] | several | - | ACSL1 | -
HMR_0271_REVNo2: (reversible) (No2) | 0.0095785 prot_O95573 [extracellular] + pmet_HMR_0271_REV [cytosol] => (13Z)-octadecenoyl-CoA [cytosol] + AMP [cytosol] + PPi [cytosol] | several | - | ACSL3 | -
HMR_0271_REVNo3: (reversible) (No3) | 0.0095785 prot_P33121 [extracellular] + pmet_HMR_0271_REV [cytosol] => (13Z)-octadecenoyl-CoA [cytosol] + AMP [cytosol] + PPi [cytosol] | several | - | ACSL1 | -
HMR_0271No2: (No2) | 0.00023148 prot_O95573 [extracellular] + pmet_HMR_0271 [cytosol] => (7Z)-octadecenoic acid [cytosol] + ATP [cytosol] + CoA [cytosol] | several | - | ACSL3 | -
HMR_0271No3: (No3) | 0.00023148 prot_P33121 [extracellular] + pmet_HMR_0271 [cytosol] => (7Z)-octadecenoic acid [cytosol] + ATP [cytosol] + CoA [cytosol] | several | - | ACSL1 | -
HMR_0255No2: (No2) | 0.0095785 prot_O95573 [extracellular] + pmet_HMR_0255 [cytosol] => (13Z)-octadecenoyl-CoA [cytosol] + AMP [cytosol] + PPi [cytosol] | several | - | ACSL3 | -
HMR_0255No3: (No3) | 0.0095785 prot_P33121 [extracellular] + pmet_HMR_0255 [cytosol] => (13Z)-octadecenoyl-CoA [cytosol] + AMP [cytosol] + PPi [cytosol] | several | - | ACSL1 | -
arm_HMR_0259: (arm) | AMP + cis-vaccenoyl-CoA + PPi => pmet_HMR_0259 | cytosol | - | ACSL4 or ACSL3 or ACSL1 | -
HMR_0259No1: (No1) | 0.00023148 prot_O60488 [extracellular] + pmet_HMR_0259 [cytosol] => ATP [cytosol] + cis-vaccenic acid [cytosol] + CoA [cytosol] | several | - | ACSL4 | -
arm_HMR_0259_REV: (reversible) (arm) | ATP + cis-vaccenic acid + CoA => pmet_HMR_0259_REV | cytosol | - | ACSL4 or ACSL3 or ACSL1 | -
HMR_0259_REVNo1: (reversible) (No1) | 0.0095785 prot_O60488 [extracellular] + pmet_HMR_0259_REV [cytosol] => AMP [cytosol] + cis-vaccenoyl-CoA [cytosol] + PPi [cytosol] | several | - | ACSL4 | -
HMR_0259_REVNo2: (reversible) (No2) | 0.0095785 prot_O95573 [extracellular] + pmet_HMR_0259_REV [cytosol] => AMP [cytosol] + cis-vaccenoyl-CoA [cytosol] + PPi [cytosol] | several | - | ACSL3 | -
HMR_0259_REVNo3: (reversible) (No3) | 0.0095785 prot_P33121 [extracellular] + pmet_HMR_0259_REV [cytosol] => AMP [cytosol] + cis-vaccenoyl-CoA [cytosol] + PPi [cytosol] | several | - | ACSL1 | -
HMR_0259No2: (No2) | 0.00023148 prot_O95573 [extracellular] + pmet_HMR_0259 [cytosol] => ATP [cytosol] + cis-vaccenic acid [cytosol] + CoA [cytosol] | several | - | ACSL3 | -
HMR_0259No3: (No3) | 0.00023148 prot_P33121 [extracellular] + pmet_HMR_0259 [cytosol] => ATP [cytosol] + cis-vaccenic acid [cytosol] + CoA [cytosol] | several | - | ACSL1 | -
arm_HMR_0267: (arm) | (9E)-octadecenoyl-CoA + AMP + PPi => pmet_HMR_0267 | cytosol | - | ACSL4 or ACSL3 or ACSL1 | -
HMR_0267No1: (No1) | 0.00023148 prot_O60488 [extracellular] + pmet_HMR_0267 [cytosol] => ATP [cytosol] + CoA [cytosol] + elaidate [cytosol] | several | - | ACSL4 | -
arm_HMR_0267_REV: (reversible) (arm) | ATP + CoA + elaidate => pmet_HMR_0267_REV | cytosol | - | ACSL4 or ACSL3 or ACSL1 | -
HMR_0267_REVNo1: (reversible) (No1) | 0.0095785 prot_O60488 [extracellular] + pmet_HMR_0267_REV [cytosol] => (9E)-octadecenoyl-CoA [cytosol] + AMP [cytosol] + PPi [cytosol] | several | - | ACSL4 | -
HMR_0267_REVNo2: (reversible) (No2) | 0.0095785 prot_O95573 [extracellular] + pmet_HMR_0267_REV [cytosol] => (9E)-octadecenoyl-CoA [cytosol] + AMP [cytosol] + PPi [cytosol] | several | - | ACSL3 | -
HMR_0267_REVNo3: (reversible) (No3) | 0.0095785 prot_P33121 [extracellular] + pmet_HMR_0267_REV [cytosol] => (9E)-octadecenoyl-CoA [cytosol] + AMP [cytosol] + PPi [cytosol] | several | - | ACSL1 | -
HMR_0267No2: (No2) | 0.00023148 prot_O95573 [extracellular] + pmet_HMR_0267 [cytosol] => ATP [cytosol] + CoA [cytosol] + elaidate [cytosol] | several | - | ACSL3 | -
HMR_0267No3: (No3) | 0.00023148 prot_P33121 [extracellular] + pmet_HMR_0267 [cytosol] => ATP [cytosol] + CoA [cytosol] + elaidate [cytosol] | several | - | ACSL1 | -
arm_HMR_0275: (arm) | (6Z,9Z)-octadecadienoic acid + ATP + CoA => pmet_HMR_0275 | cytosol | - | ACSL4 or ACSL3 or ACSL1 | -
HMR_0275No1: (No1) | 0.0095785 prot_O60488 [extracellular] + pmet_HMR_0275 [cytosol] => (6Z,9Z)-octadecadienoyl-CoA [cytosol] + AMP [cytosol] + PPi [cytosol] | several | - | ACSL4 | -
arm_HMR_0275_REV: (reversible) (arm) | (6Z,9Z)-octadecadienoyl-CoA + AMP + PPi => pmet_HMR_0275_REV | cytosol | - | ACSL4 or ACSL3 or ACSL1 | -
HMR_0275_REVNo1: (reversible) (No1) | 0.00023148 prot_O60488 [extracellular] + pmet_HMR_0275_REV [cytosol] => (6Z,9Z)-octadecadienoic acid [cytosol] + ATP [cytosol] + CoA [cytosol] | several | - | ACSL4 | -
HMR_0275_REVNo2: (reversible) (No2) | 0.00023148 prot_O95573 [extracellular] + pmet_HMR_0275_REV [cytosol] => (6Z,9Z)-octadecadienoic acid [cytosol] + ATP [cytosol] + CoA [cytosol] | several | - | ACSL3 | -
HMR_0275_REVNo3: (reversible) (No3) | 0.00023148 prot_P33121 [extracellular] + pmet_HMR_0275_REV [cytosol] => (6Z,9Z)-octadecadienoic acid [cytosol] + ATP [cytosol] + CoA [cytosol] | several | - | ACSL1 | -
HMR_0275No2: (No2) | 0.0095785 prot_O95573 [extracellular] + pmet_HMR_0275 [cytosol] => (6Z,9Z)-octadecadienoyl-CoA [cytosol] + AMP [cytosol] + PPi [cytosol] | several | - | ACSL3 | -
HMR_0275No3: (No3) | 0.0095785 prot_P33121 [extracellular] + pmet_HMR_0275 [cytosol] => (6Z,9Z)-octadecadienoyl-CoA [cytosol] + AMP [cytosol] + PPi [cytosol] | several | - | ACSL1 | -
arm_HMR_0279: (arm) | AMP + nonadecanoyl-CoA + PPi => pmet_HMR_0279 | cytosol | - | ACSL4 or ACSL3 or ACSL1 | -
HMR_0279No1: (No1) | 0.00023148 prot_O60488 [extracellular] + pmet_HMR_0279 [cytosol] => ATP [cytosol] + CoA [cytosol] + nonadecylic acid [cytosol] | several | - | ACSL4 | -
arm_HMR_0279_REV: (reversible) (arm) | ATP + CoA + nonadecylic acid => pmet_HMR_0279_REV | cytosol | - | ACSL4 or ACSL3 or ACSL1 | -